One subsystem of results_no_weight_file (opencobra/cobratoolbox), a genome-scale metabolic model of Escherichia coli str. K-12 substr. MG1655: 132 reactions.
The model file names no subsystems; reactions are grouped by the subsystem or pathway that their identifiers have in BiGG, VMH, KEGG or MetaCyc, so a group may be only a fragment of its pathway.

1. Dichloromethane chloride-lyase (chloride-hydrolysing)
   H2O + Dichloromethane ⇌ fald + 2 Cl-  (cytosol)

2. 1,2-Dichloroethane halidohydrolase
   H2O + Dutch liquid ⇌ Cl- + 2-Chloroethanol  (cytosol)

3. trans-1,3-Dichloropropene chlorohydrolase
   H2O + trans-1,3-Dichloropropene ⇌ Cl- + trans-3-Chloro-2-propene-1-ol  (cytosol)

4. cis-1,3-Dichloropropene chlorohydrolase
   H2O + cis-1,3-Dichloropropene ⇌ Cl- + cis-3-Chloro-2-propene-1-ol  (cytosol)

5. trans-3-Chloroacrylic acid chlorohydrolase
   H2O + trans-3-Chloroacrylic acid ⇌ Cl- + msa  (cytosol)

6. cis-3-Chloroacrylic acid chlorohydrolase
   H2O + cis-3-Chloroacrylic acid ⇌ Cl- + msa  (cytosol)

7. rxn03789
   2 H+ + Chloroethylene ⇌ Cl- + Ethylene  (cytosol)

8. rxn03790
   2 H+ + PCE ⇌ Cl- + TCE  (cytosol)

9. rxn03791
   2 H+ + TCE ⇌ Cl- + trans-1,2-Dichloroethene  (cytosol)

10. rxn03792
   2 H+ + TCE ⇌ Cl- + cis-1,2-Dichloroethene  (cytosol)

11. rxn03793
   2 H+ + trans-1,2-Dichloroethene ⇌ Cl- + Chloroethylene  (cytosol)

12. rxn03794
   2 H+ + cis-1,2-Dichloroethene ⇌ Cl- + Chloroethylene  (cytosol)

13. toluene dioxygenase
   H2O + TCE ⇌ glx + 3 Cl-  (cytosol)

14. toluene dioxygenase
   2 H2O + TCE ⇌ for + 3 Cl-  (cytosol)

15. R09154
   1,1,1-Trichloroethane ⇌ Cl- + 1,1-Dichloroethane  (cytosol)

16. R09155
   1,1-Dichloroethane ⇌ Cl- + Chloroethane  (cytosol)

17. R09157
   2 H2O + Trichloroacetate ⇌ 3 Cl- + oxa  (cytosol)

18. R09156
   Chloroethane ⇌ Acetaldehyde  (cytosol)

19. acetaldehyde hydro-lyase
   Acetaldehyde ⇌ H2O + Ethyne  (cytosol)

20. rxn06926
   ATP C10H12N5O13P3 + H2O + 2 H+ + Reducedferredoxin + Ethyne ⇌ ADP C10H12N5O10P2 + Phosphate + Oxidizedferredoxin + Ethylene  (cytosol)

21. rxn03744
   H+ + Nicotinamide adenine dinucleotide - reduced + O2 + Ethylene ⇌ H2O + Nicotinamide adenine dinucleotide + Ethylene oxide  (cytosol)

22. rxn03653
   Coenzyme A + Nicotinamide adenine dinucleotide + Ethylene oxide ⇌ Acetyl-CoA + H+ + Nicotinamide adenine dinucleotide - reduced  (cytosol)

23. ethylene oxide hydrolase
   H2O + Ethylene oxide ⇌ 1,2-Ethanediol  (cytosol)

24. rxn04782
   msa ⇌ Acetaldehyde + CO2  (cytosol)

25. Formaldehyde:NAD+ oxidoreductase
   fald + H2O + Nicotinamide adenine dinucleotide ⇌ for + H+ + Nicotinamide adenine dinucleotide - reduced  (cytosol)

26. Formaldehyde:formaldehyde oxidoreductase
   2 fald + H2O ⇌ for + meoh  (cytosol)

27. R09145
   TCE epoxide ⇌ for  (cytosol)

28. R09144
   TCE epoxide ⇌ glx  (cytosol)

29. R09141
   H+ + Nicotinamide adenine dinucleotide - reduced + O2 + TCE ⇌ H2O + Nicotinamide adenine dinucleotide + TCE epoxide  (cytosol)

30. R09142
   TCE epoxide ⇌ Carbon monoxide  (cytosol)

31. R09143
   TCE epoxide ⇌ Dichloroacetate  (cytosol)

32. R09147
   TCE ⇌ TCE epoxide  (cytosol)

33. R09146
   TCE ⇌ Chloral  (cytosol)

34. R09149
   Trichloroethanol ⇌ Chloral  (cytosol)

35. R09150
   Chloral ⇌ Trichloroacetate  (cytosol)

36. R09158
   Trichloroacetate ⇌ CO2  (cytosol)

37. cis-3-Chloro-2-propene-1-ol:NAD+ oxidoreductase
   Nicotinamide adenine dinucleotide + cis-3-Chloro-2-propene-1-ol ⇌ H+ + Nicotinamide adenine dinucleotide - reduced + cis-3-Chloroallyl aldehyde  (cytosol)

38. rxn06890
   H2O + cis-3-Chloroallyl aldehyde ⇌ 2 H+ + cis-3-Chloroacrylic acid  (cytosol)

39. trans-3-Chloro-2-propene-1-ol:NAD+ oxidoreductase
   Nicotinamide adenine dinucleotide + trans-3-Chloro-2-propene-1-ol ⇌ H+ + Nicotinamide adenine dinucleotide - reduced + 3-Chloroallyl aldehyde  (cytosol)

40. rxn03552
   H2O + 3-Chloroallyl aldehyde ⇌ 2 H+ + trans-3-Chloroacrylic acid  (cytosol)

41. rxn03597
   2 Cytochrome c + 2-Chloroethanol ⇌ 2 Cytochrome c2+ + 2-Chloroethanal  (cytosol)

42. Chloroacetaldehyde:NAD+ oxidoreductase
   H2O + Nicotinamide adenine dinucleotide + 2-Chloroethanal ⇌ H+ + Nicotinamide adenine dinucleotide - reduced + Chloroacetic acid  (cytosol)

43. 2-chloroethanol:cytochrome c oxidoreductase
   2-Chloroethanol + 2 Cytochrome cL ⇌ 2-Chloroethanal + 2 Ferrocytochrome cL  (cytosol)

44. R09148
   H+ + Nicotinamide adenine dinucleotide - reduced + O2 + 1,1,1-Trichloroethane ⇌ H2O + Nicotinamide adenine dinucleotide + Trichloroethanol  (cytosol)

45. Dichloromethane chloride-lyase (chloride-hydrolysing)
   H2O + Dichloromethane ⇌ fald + 2 Cl-  (extracellular space)

46. 1,2-Dichloroethane halidohydrolase
   H2O + Dutch liquid ⇌ Cl- + 2-Chloroethanol  (extracellular space)

47. trans-1,3-Dichloropropene chlorohydrolase
   H2O + trans-1,3-Dichloropropene ⇌ Cl- + trans-3-Chloro-2-propene-1-ol  (extracellular space)

48. cis-1,3-Dichloropropene chlorohydrolase
   H2O + cis-1,3-Dichloropropene ⇌ Cl- + cis-3-Chloro-2-propene-1-ol  (extracellular space)

49. trans-3-Chloroacrylic acid chlorohydrolase
   H2O + trans-3-Chloroacrylic acid ⇌ Cl- + msa  (extracellular space)

50. cis-3-Chloroacrylic acid chlorohydrolase
   H2O + cis-3-Chloroacrylic acid ⇌ Cl- + msa  (extracellular space)

51. rxn03789
   2 H+ + Chloroethylene ⇌ Cl- + Ethylene  (extracellular space)

52. rxn03790
   2 H+ + PCE ⇌ Cl- + TCE  (extracellular space)

53. rxn03791
   2 H+ + TCE ⇌ Cl- + trans-1,2-Dichloroethene  (extracellular space)

54. rxn03792
   2 H+ + TCE ⇌ Cl- + cis-1,2-Dichloroethene  (extracellular space)

55. rxn03793
   2 H+ + trans-1,2-Dichloroethene ⇌ Cl- + Chloroethylene  (extracellular space)

56. rxn03794
   2 H+ + cis-1,2-Dichloroethene ⇌ Cl- + Chloroethylene  (extracellular space)

57. toluene dioxygenase
   H2O + TCE ⇌ glx + 3 Cl-  (extracellular space)

58. toluene dioxygenase
   2 H2O + TCE ⇌ for + 3 Cl-  (extracellular space)

59. R09154
   1,1,1-Trichloroethane ⇌ Cl- + 1,1-Dichloroethane  (extracellular space)

60. R09155
   1,1-Dichloroethane ⇌ Cl- + Chloroethane  (extracellular space)

61. R09157
   2 H2O + Trichloroacetate ⇌ 3 Cl- + oxa  (extracellular space)

62. R09156
   Chloroethane ⇌ Acetaldehyde  (extracellular space)

63. acetaldehyde hydro-lyase
   Acetaldehyde ⇌ H2O + Ethyne  (extracellular space)

64. rxn06926
   H2O + 2 H+ + ATP C10H12N5O13P3 + Reducedferredoxin + Ethyne ⇌ Phosphate + ADP C10H12N5O10P2 + Oxidizedferredoxin + Ethylene  (extracellular space)

65. rxn03744
   H+ + O2 + Nicotinamide adenine dinucleotide - reduced + Ethylene ⇌ H2O + Nicotinamide adenine dinucleotide + Ethylene oxide  (extracellular space)

66. rxn03653
   Nicotinamide adenine dinucleotide + Coenzyme A + Ethylene oxide ⇌ H+ + Nicotinamide adenine dinucleotide - reduced + Acetyl-CoA  (extracellular space)

67. ethylene oxide hydrolase
   H2O + Ethylene oxide ⇌ 1,2-Ethanediol  (extracellular space)

68. rxn04782
   msa ⇌ Acetaldehyde + CO2  (extracellular space)

69. Formaldehyde:NAD+ oxidoreductase
   fald + H2O + Nicotinamide adenine dinucleotide ⇌ for + H+ + Nicotinamide adenine dinucleotide - reduced  (extracellular space)

70. Formaldehyde:formaldehyde oxidoreductase
   2 fald + H2O ⇌ for + meoh  (extracellular space)

71. R09145
   TCE epoxide ⇌ for  (extracellular space)

72. R09144
   TCE epoxide ⇌ glx  (extracellular space)

73. R09141
   H+ + O2 + Nicotinamide adenine dinucleotide - reduced + TCE ⇌ H2O + Nicotinamide adenine dinucleotide + TCE epoxide  (extracellular space)

74. R09142
   TCE epoxide ⇌ Carbon monoxide  (extracellular space)

75. R09143
   TCE epoxide ⇌ Dichloroacetate  (extracellular space)

76. R09147
   TCE ⇌ TCE epoxide  (extracellular space)

77. R09146
   TCE ⇌ Chloral  (extracellular space)

78. R09149
   Trichloroethanol ⇌ Chloral  (extracellular space)

79. R09150
   Chloral ⇌ Trichloroacetate  (extracellular space)

80. R09158
   Trichloroacetate ⇌ CO2  (extracellular space)

81. cis-3-Chloro-2-propene-1-ol:NAD+ oxidoreductase
   Nicotinamide adenine dinucleotide + cis-3-Chloro-2-propene-1-ol ⇌ H+ + Nicotinamide adenine dinucleotide - reduced + cis-3-Chloroallyl aldehyde  (extracellular space)

82. rxn06890
   H2O + cis-3-Chloroallyl aldehyde ⇌ 2 H+ + cis-3-Chloroacrylic acid  (extracellular space)

83. trans-3-Chloro-2-propene-1-ol:NAD+ oxidoreductase
   Nicotinamide adenine dinucleotide + trans-3-Chloro-2-propene-1-ol ⇌ H+ + Nicotinamide adenine dinucleotide - reduced + 3-Chloroallyl aldehyde  (extracellular space)

84. rxn03552
   H2O + 3-Chloroallyl aldehyde ⇌ 2 H+ + trans-3-Chloroacrylic acid  (extracellular space)

85. rxn03597
   2 Cytochrome c + 2-Chloroethanol ⇌ 2 Cytochrome c2+ + 2-Chloroethanal  (extracellular space)

86. Chloroacetaldehyde:NAD+ oxidoreductase
   H2O + Nicotinamide adenine dinucleotide + 2-Chloroethanal ⇌ H+ + Nicotinamide adenine dinucleotide - reduced + Chloroacetic acid  (extracellular space)

87. 2-chloroethanol:cytochrome c oxidoreductase
   2-Chloroethanol + 2 Cytochrome cL ⇌ 2-Chloroethanal + 2 Ferrocytochrome cL  (extracellular space)

88. R09148
   H+ + O2 + Nicotinamide adenine dinucleotide - reduced + 1,1,1-Trichloroethane ⇌ H2O + Nicotinamide adenine dinucleotide + Trichloroethanol  (extracellular space)

89. Dichloromethane chloride-lyase (chloride-hydrolysing)
   H2O + Dichloromethane ⇌ fald + 2 Cl-  (periplasm)

90. 1,2-Dichloroethane halidohydrolase
   H2O + Dutch liquid ⇌ Cl- + 2-Chloroethanol  (periplasm)

91. trans-1,3-Dichloropropene chlorohydrolase
   H2O + trans-1,3-Dichloropropene ⇌ Cl- + trans-3-Chloro-2-propene-1-ol  (periplasm)

92. cis-1,3-Dichloropropene chlorohydrolase
   H2O + cis-1,3-Dichloropropene ⇌ Cl- + cis-3-Chloro-2-propene-1-ol  (periplasm)

93. trans-3-Chloroacrylic acid chlorohydrolase
   H2O + trans-3-Chloroacrylic acid ⇌ Cl- + msa  (periplasm)

94. cis-3-Chloroacrylic acid chlorohydrolase
   H2O + cis-3-Chloroacrylic acid ⇌ Cl- + msa  (periplasm)

95. rxn03789
   2 H+ + Chloroethylene ⇌ Cl- + Ethylene  (periplasm)

96. rxn03790
   2 H+ + PCE ⇌ Cl- + TCE  (periplasm)

97. rxn03791
   2 H+ + TCE ⇌ Cl- + trans-1,2-Dichloroethene  (periplasm)

98. rxn03792
   2 H+ + TCE ⇌ Cl- + cis-1,2-Dichloroethene  (periplasm)

99. rxn03793
   2 H+ + trans-1,2-Dichloroethene ⇌ Cl- + Chloroethylene  (periplasm)

100. rxn03794
   2 H+ + cis-1,2-Dichloroethene ⇌ Cl- + Chloroethylene  (periplasm)

101. toluene dioxygenase
   H2O + TCE ⇌ glx + 3 Cl-  (periplasm)

102. toluene dioxygenase
   2 H2O + TCE ⇌ for + 3 Cl-  (periplasm)

103. R09154
   1,1,1-Trichloroethane ⇌ Cl- + 1,1-Dichloroethane  (periplasm)

104. R09155
   1,1-Dichloroethane ⇌ Cl- + Chloroethane  (periplasm)

105. R09157
   2 H2O + Trichloroacetate ⇌ 3 Cl- + oxa  (periplasm)

106. R09156
   Chloroethane ⇌ Acetaldehyde  (periplasm)

107. acetaldehyde hydro-lyase
   Acetaldehyde ⇌ H2O + Ethyne  (periplasm)

108. rxn06926
   H2O + 2 H+ + ATP C10H12N5O13P3 + Reducedferredoxin + Ethyne ⇌ Phosphate + ADP C10H12N5O10P2 + Oxidizedferredoxin + Ethylene  (periplasm)

109. rxn03744
   H+ + O2 + Nicotinamide adenine dinucleotide - reduced + Ethylene ⇌ H2O + Nicotinamide adenine dinucleotide + Ethylene oxide  (periplasm)

110. rxn03653
   Nicotinamide adenine dinucleotide + Coenzyme A + Ethylene oxide ⇌ H+ + Nicotinamide adenine dinucleotide - reduced + Acetyl-CoA  (periplasm)

111. ethylene oxide hydrolase
   H2O + Ethylene oxide ⇌ 1,2-Ethanediol  (periplasm)

112. rxn04782
   msa ⇌ Acetaldehyde + CO2  (periplasm)

113. Formaldehyde:NAD+ oxidoreductase
   fald + H2O + Nicotinamide adenine dinucleotide ⇌ for + H+ + Nicotinamide adenine dinucleotide - reduced  (periplasm)

114. Formaldehyde:formaldehyde oxidoreductase
   2 fald + H2O ⇌ for + meoh  (periplasm)

115. R09145
   TCE epoxide ⇌ for  (periplasm)

116. R09144
   TCE epoxide ⇌ glx  (periplasm)

117. R09141
   H+ + O2 + Nicotinamide adenine dinucleotide - reduced + TCE ⇌ H2O + Nicotinamide adenine dinucleotide + TCE epoxide  (periplasm)

118. R09142
   TCE epoxide ⇌ Carbon monoxide  (periplasm)

119. R09143
   TCE epoxide ⇌ Dichloroacetate  (periplasm)

120. R09147
   TCE ⇌ TCE epoxide  (periplasm)

121. R09146
   TCE ⇌ Chloral  (periplasm)

122. R09149
   Trichloroethanol ⇌ Chloral  (periplasm)

123. R09150
   Chloral ⇌ Trichloroacetate  (periplasm)

124. R09158
   Trichloroacetate ⇌ CO2  (periplasm)

125. cis-3-Chloro-2-propene-1-ol:NAD+ oxidoreductase
   Nicotinamide adenine dinucleotide + cis-3-Chloro-2-propene-1-ol ⇌ H+ + Nicotinamide adenine dinucleotide - reduced + cis-3-Chloroallyl aldehyde  (periplasm)

126. rxn06890
   H2O + cis-3-Chloroallyl aldehyde ⇌ 2 H+ + cis-3-Chloroacrylic acid  (periplasm)

127. trans-3-Chloro-2-propene-1-ol:NAD+ oxidoreductase
   Nicotinamide adenine dinucleotide + trans-3-Chloro-2-propene-1-ol ⇌ H+ + Nicotinamide adenine dinucleotide - reduced + 3-Chloroallyl aldehyde  (periplasm)

128. rxn03552
   H2O + 3-Chloroallyl aldehyde ⇌ 2 H+ + trans-3-Chloroacrylic acid  (periplasm)

129. rxn03597
   2 Cytochrome c + 2-Chloroethanol ⇌ 2 Cytochrome c2+ + 2-Chloroethanal  (periplasm)

130. Chloroacetaldehyde:NAD+ oxidoreductase
   H2O + Nicotinamide adenine dinucleotide + 2-Chloroethanal ⇌ H+ + Nicotinamide adenine dinucleotide - reduced + Chloroacetic acid  (periplasm)

131. 2-chloroethanol:cytochrome c oxidoreductase
   2-Chloroethanol + 2 Cytochrome cL ⇌ 2-Chloroethanal + 2 Ferrocytochrome cL  (periplasm)

132. R09148
   H+ + O2 + Nicotinamide adenine dinucleotide - reduced + 1,1,1-Trichloroethane ⇌ H2O + Nicotinamide adenine dinucleotide + Trichloroethanol  (periplasm)

Subsystem: Chloroalkane and chloroalkene degradation